The Consensus Genome-Scale Metabolic Model of Yeast (KingriderHossein/auxoyeast-repro): Transport [c, e] (part 2 of 2)
Organism: an organism or community that the file does not name
268 reactions and 121 genes.

167. Tripolyphosphate transport in via proton symport
   H+ [extracellular] + triphosphate [extracellular] <-> H+ [cytoplasm] + triphosphate [cytoplasm]
   Note: NOTES: added after the Biolog update (PR #149); seed:rxn05717;triphosphate_P Source

168. Cytidine- 2'- Monophosphate transport in via proton symport
   H+ [extracellular] + cytidine 2'-phosphate [extracellular] <-> H+ [cytoplasm] + cytidine 2'-phosphate [cytoplasm]
   Note: NOTES: added after the Biolog update (PR #149); seed:rxn05724;cytidine 2'-phosphate_P Source

169. 2',3'-Cyclic UMP transport in via proton symport
   H+ [extracellular] + 2',3'-cyclic UMP [extracellular] <-> H+ [cytoplasm] + 2',3'-cyclic UMP [cytoplasm]
   Note: NOTES: added after the Biolog update (PR #149); seed:rxn11402;2',3'-cyclic UMP_P Source

170. 3-Sulfino-L-alanine transport via proton antiport
   H+ [extracellular] + 3-sulfino-L-alanine [extracellular] <-> H+ [cytoplasm] + 3-sulfino-L-alanine [cytoplasm]
   Note: NOTES: added after the Biolog update (PR #149); seed:rxn12567;3-sulfino-L-alanine_S Source

171. 3AMP transport via diffusion (extracellular to periplasm)
   3'-AMP [extracellular] <-> 3'-AMP [cytoplasm]
   Note: NOTES: added after the Biolog update (PR #149); seed:rxn07973;3'-AMP_P Source

172. Palatinose transport in via proton symport
   H+ [extracellular] + 6-O-alpha-D-glucopyranosyl-D-fructofuranose [extracellular] <-> H+ [cytoplasm] + 6-O-alpha-D-glucopyranosyl-D-fructofuranose [cytoplasm]
   Note: NOTES: added after the Biolog update (PR #149); seed:rxn05629;6-O-alpha-D-glucopyranosyl-D-fructofuranose_C Source

173. Acetylcysteine transport via proton symport
   H+ [extracellular] + N-acetyl-L-cysteine [extracellular] <-> H+ [cytoplasm] + N-acetyl-L-cysteine [cytoplasm]
   Note: NOTES: added after the Biolog update (PR #149); seed:rxn12528;N-acetyl-L-cysteine_S Source

174. etrathionate transport via diffusion
   tetrathionate [extracellular] <-> tetrathionate [cytoplasm]
   Note: NOTES: added after the Biolog update (PR #149); bigg:TETtex;tetrathionate_S Source

175. 5-Dehydro-D-gluconate transport via proton symport
   H+ [extracellular] + 5-dehydro-D-gluconate [extracellular] <-> H+ [cytoplasm] + 5-dehydro-D-gluconate [cytoplasm]
   Note: NOTES: added after the Biolog update (PR #149); rhea:28819;5-dehydro-D-gluconate_C Source

176. ala-L-asp-L transport via proton symport
   H+ [extracellular] + Ala-Asp [extracellular] <-> H+ [cytoplasm] + Ala-Asp [cytoplasm]
   Genes: DAL5 or PTR2
   Note: NOTES: added after the Biolog update (PR #149); seed:rxn12628;Ala-Asp_N Source

177. 2',3'-Cyclic CMP transport in via proton symport
   H+ [extracellular] + 2',3'-cyclic CMP [extracellular] <-> H+ [cytoplasm] + 2',3'-cyclic CMP [cytoplasm]
   Note: NOTES: added after the Biolog update (PR #149); seed:rxn11401;2',3'-cyclic CMP_P Source

178. Methanol diffusion
   methanol [cytoplasm] -> methanol [extracellular]
   Note: NOTES: added after the Biolog update (PR #149); rhea:34871;methyl alpha-D-glucopyranoside_C Source

179. alpha-Methyl-D-glucoside transport via proton symport
   H+ [extracellular] + methyl alpha-D-glucopyranoside [extracellular] <-> H+ [cytoplasm] + methyl alpha-D-glucopyranoside [cytoplasm]
   Note: NOTES: added after the Biolog update (PR #149); seed:rxn12524;methyl alpha-D-glucopyranoside_C Source | MetaNetX ID curated (PR #220)

180. D-tagatose uptake via diffusion
   D-tagatose [extracellular] <-> D-tagatose [cytoplasm]
   Genes: HXT15 or HXT7 or HXT6 or HXT3 or HXT13 or HXT10 or HXT4 or HXT1 or HXT5 or HXT8 or HXT9 or HXT16 or HXT2 or HXT17 or HXT11
   Note: NOTES: added after the Biolog update (PR #149); D-tagatose_C Source

181. Ala-Gln transport via proton symport
   H+ [extracellular] + Ala-Gln [extracellular] <-> H+ [cytoplasm] + Ala-Gln [cytoplasm]
   Genes: DAL5 or PTR2
   Note: NOTES: added after the Biolog update (PR #149); seed:rxn12568;Ala-Gln_N Source

182. Ala-Thr transport via proton symport (extracellular to cytosol)
   H+ [extracellular] + Ala-Thr [extracellular] <-> H+ [cytoplasm] + Ala-Thr [cytoplasm]
   Genes: DAL5 or PTR2
   Note: NOTES: added after the Biolog update (PR #149); Ala-Thr_N Source

183. Gly-Asn transport via proton symport (extracellular to cytosol)
   H+ [extracellular] + Gly-Asn [extracellular] <-> H+ [cytoplasm] + Gly-Asn [cytoplasm]
   Genes: DAL5 or PTR2
   Note: NOTES: added after the Biolog update (PR #149); Gly-Asn_N Source

184. glycerol 1-phosphate transport
   glycerol 1-phosphate [extracellular] <-> glycerol 1-phosphate [cytoplasm]
   Note: NOTES: added after the Biolog update (PR #149); glycerol 1-phosphate_P Source

185. D-O-Phosphoserine transport in/out via proton symport
   H+ [extracellular] + O-phosphonatooxy-D-serine(2-) [extracellular] <-> H+ [cytoplasm] + O-phosphonatooxy-D-serine(2-) [cytoplasm]
   Note: NOTES: added after the Biolog update (PR #149); seed:rxn05639;O-phosphonatooxy-D-serine(2-)_P Source

186. L-alanyl-L-glutamate transport in via proton symport
   H+ [extracellular] + Ala-Glu [extracellular] <-> H+ [cytoplasm] + Ala-Glu [cytoplasm]
   Genes: DAL5 or PTR2
   Note: NOTES: added after the Biolog update (PR #149); rhea:35131;Ala-Glu_N Source

187. L-Cysteate transport via proton symport
   H+ [extracellular] + L-cysteate [extracellular] <-> H+ [cytoplasm] + L-cysteate [cytoplasm]
   Note: NOTES: added after the Biolog update (PR #149); seed:rxn12602;L-cysteate_S Source

188. 2-Hydroxyethanesulfonate transport via proton symport
   H+ [extracellular] + 2-hydroxyethane-1-sulfonate [extracellular] <-> H+ [cytoplasm] + 2-hydroxyethane-1-sulfonate [cytoplasm]
   Note: NOTES: added after the Biolog update (PR #149); seed:rxn12535;2-hydroxyethane-1-sulfonate_S Source

189. 3-Oxalomalate transport via proton symport
   H+ [extracellular] + 3-oxalomalate(3-) [extracellular] <-> H+ [cytoplasm] + 3-oxalomalate(3-) [cytoplasm]
   Note: NOTES: added after the Biolog update (PR #149); seed:rxn12545;3-oxalomalate(3-)_C Source

190. Gly-Gln transport via proton symport
   H+ [extracellular] + Gly-Gln [extracellular] <-> H+ [cytoplasm] + Gly-Gln [cytoplasm]
   Genes: DAL5 or PTR2
   Note: NOTES: added after the Biolog update (PR #149); seed:rxn12555;Gly-Gln_N Source

191. N-Acetylmethionine transport via proton symport
   H+ [extracellular] + N(alpha)-acetyl-L-methionine [extracellular] <-> H+ [cytoplasm] + N(alpha)-acetyl-L-methionine [cytoplasm]
   Note: NOTES: added after the Biolog update (PR #149); seed:rxn12570;N(alpha)-acetyl-L-methionine_S Source

192. Phosphotyrosine transport via proton symport
   H+ [extracellular] + O(4)-phospho-L-tyrosine [extracellular] <-> H+ [cytoplasm] + O(4)-phospho-L-tyrosine [cytoplasm]
   Note: NOTES: added after the Biolog update (PR #149); seed:rxn12580;O(4)-phospho-L-tyrosine_P Source

193. Ala-His transport via proton symport
   H+ [extracellular] + Ala-His [extracellular] <-> H+ [cytoplasm] + Ala-His [cytoplasm]
   Genes: DAL5 or PTR2
   Note: NOTES: added after the Biolog update (PR #149); seed:rxn12594;Ala-His_N Source

194. thymidine 3-monophosphate transport
   thymidine 3'-monophosphate [extracellular] <-> thymidine 3'-monophosphate [cytoplasm]
   Note: NOTES: added after the Biolog update (PR #149); thymidine 3'-monophosphate_P Source

195. thymidine 5-monophosphate transport
   thymidine 5'-monophosphate [extracellular] <-> thymidine 5'-monophosphate [cytoplasm]
   Note: NOTES: added after the Biolog update (PR #149); thymidine 5'-monophosphate_P Source

196. Gly-Glu transport via proton symport (extracellular to cytosol)
   H+ [extracellular] + Gly-Glu [extracellular] <-> H+ [cytoplasm] + Gly-Glu [cytoplasm]
   Genes: DAL5 or PTR2
   Note: NOTES: added after the Biolog update (PR #149); Gly-Glu_N Source

197. 23cGMP transport via diffusion (extracellular to periplasm)
   2',3'-cyclic GMP [extracellular] <-> 2',3'-cyclic GMP [cytoplasm]
   Note: NOTES: added after the Biolog update (PR #149); seed:rxn07927;2',3'-cyclic GMP_P Source

198. D-Glycerate 2-phosphate transport in/out via proton symport
   H+ [extracellular] + 2-phospho-D-glyceric acid [extracellular] <-> 2-phospho-D-glyceric acid [cytoplasm] + H+ [cytoplasm]
   Note: NOTES: added after the Biolog update (PR #149); seed:rxn05474;2-phospho-D-glyceric acid_P Source

199. 3-Phospho-D-glycerate transport in/out via proton symport
   H+ [extracellular] + 3-phosphonato-D-glycerate(3-) [extracellular] <-> 3-phosphonato-D-glycerate(3-) [cytoplasm] + H+ [cytoplasm]
   Note: NOTES: added after the Biolog update (PR #149); seed:rxn05479;3-phosphonato-D-glycerate(3-)_P Source

200. D-glucose 1-phosphate transport via diffusion
   D-glucose 1-phosphate [extracellular] <-> D-glucose 1-phosphate [cytoplasm]
   Note: NOTES: added after the Biolog update (PR #149); seed:rxn08545;D-glucose 1-phosphate_P Source

201. carbamoyl phosphate nuclear transport via diffusion
   carbamoyl phosphate [extracellular] <-> carbamoyl phosphate [cytoplasm]
   Note: NOTES: added after the Biolog update (PR #149); seed:rxn09823;carbamoyl phosphate_P Source

202. Met-Ala transport via proton symport (extracellular to cytosol)
   H+ [extracellular] + Met-Ala [extracellular] <-> H+ [cytoplasm] + Met-Ala [cytoplasm]
   Genes: DAL5 or PTR2
   Note: NOTES: added after the Biolog update (PR #149); Met-Ala_N Source

203. O-Phospho-L-serine transport in via proton symport
   H+ [extracellular] + 3-phospho-serine [extracellular] <-> 3-phospho-serine [cytoplasm] + H+ [cytoplasm]
   Note: NOTES: added after the Biolog update (PR #149); seed:rxn05640;3-phospho-serine_P Source

204. GMP transport via proton symport
   H+ [extracellular] + GMP [extracellular] <-> GMP [cytoplasm] + H+ [cytoplasm]
   Note: NOTES: added after the Biolog update (PR #149); seed:rxn05471;GMP_P Source

205. myo-inositol phosphate transport via diffusion (extracellular to periplasm)
   myo-inositol hexakisphosphate [extracellular] <-> myo-inositol hexakisphosphate [cytoplasm]
   Note: NOTES: added after the Biolog update (PR #149); seed:rxn08925;myo-inositol hexakisphosphate_P Source

206. D-glucose 6-phosphate transport
   D-glucose 6-phosphate [extracellular] <-> D-glucose 6-phosphate [cytoplasm]
   Note: NOTES: added after the Biolog update (PR #149); bigg:G6Ptex;D-glucose 6-phosphate_P Source | MetaNetX ID curated (PR #220)

207. UMP transport
   UMP [extracellular] <-> UMP [cytoplasm]
   Note: NOTES: added after the Biolog update (PR #149); rhea:27926;UMP_P Source

208. Phosphoenolpyruvate transport in via proton symport
   H+ [extracellular] + phosphoenolpyruvate [extracellular] <-> H+ [cytoplasm] + phosphoenolpyruvate [cytoplasm]
   Note: NOTES: added after the Biolog update (PR #149); seed:rxn05630;phosphoenolpyruvate_P Source

209. Mannose 6-phosphate transport via diffusion (extracellular to periplasm)
   D-mannose 6-phosphate [extracellular] <-> D-mannose 6-phosphate [cytoplasm]
   Note: NOTES: added after the Biolog update (PR #149); seed:rxn08880;D-mannose 6-phosphate_P Source

210. O-Phosphoryl-Ethanolamine transport in via proton symport
   H+ [extracellular] + O-phosphoethanolamine [extracellular] <-> H+ [cytoplasm] + O-phosphoethanolamine [cytoplasm]
   Genes: DNF2
   Note: NOTES: added after the Biolog update (PR #149); seed:rxn05716;O-phosphoethanolamine_P Source

211. 6-Phospho-D-gluconate transport in/out via proton symport
   H+ [extracellular] + 6-phospho-D-gluconate [extracellular] <-> 6-phospho-D-gluconate [cytoplasm] + H+ [cytoplasm]
   Note: NOTES: added after the Biolog update (PR #149); seed:rxn05482;6-phospho-D-gluconate_P Source

212. MAN1P transport in/out via proton symport
   H+ [extracellular] + D-mannose 1-phosphate [extracellular] <-> D-mannose 1-phosphate [cytoplasm] + H+ [cytoplasm]
   Note: NOTES: added after the Biolog update (PR #149); seed:rxn05609;D-mannose 1-phosphate_P Source

213. Pyrophosphate transport in via proton symport
   2 H+ [extracellular] + diphosphate [extracellular] <-> diphosphate [cytoplasm] + 2 H+ [cytoplasm]
   Note: NOTES: added after the Biolog update (PR #149); seed:rxn11395;diphosphate_P Source

214. Choline phosphate intracellular transport
   choline phosphate [extracellular] <-> choline phosphate [cytoplasm]
   Note: NOTES: added after the Biolog update (PR #149); choline phosphate_P Source

215. thiosulfate transport
   thiosulfate [extracellular] <-> thiosulfate [cytoplasm]
   Note: NOTES: added after the Biolog update (PR #149); rhea:32807;thiosulfate_S Source

216. AMP transport in/out via proton symport
   H+ [extracellular] + AMP [extracellular] <-> AMP [cytoplasm] + H+ [cytoplasm]
   Note: NOTES: added after the Biolog update (PR #149); seed:rxn05497;AMP_P Source

217. 23cAMP transport via diffusion (extracellular to periplasm)
   2',3'-cyclic AMP [extracellular] <-> 2',3'-cyclic AMP [cytoplasm]
   Note: NOTES: added after the Biolog update (PR #149); seed:rxn07925;2',3'-cyclic AMP_P Source

218. Adenosine- 2'-Monophosphate transport in via proton symport
   H+ [extracellular] + adenosine 2'-phosphate [extracellular] <-> adenosine 2'-phosphate [cytoplasm] + H+ [cytoplasm]
   Note: NOTES: added after the Biolog update (PR #149); seed:rxn05721;CMP_P Source

219. CMP transport in/out via proton symport
   H+ [extracellular] + CMP [extracellular] <-> CMP [cytoplasm] + H+ [cytoplasm]
   Note: NOTES: added after the Biolog update (PR #149); seed:rxn05525;CMP_P Source

220. D-glucosamine transport via diffusion (extracellular to periplasm)
   D-Glucosamine [extracellular] <-> D-Glucosamine [cytoplasm]
   Note: NOTES: added after the Biolog update (PR #149); seed:rxn08593;D-Glucosamine_C Source

221. 2-deoxy-D-ribose transport
   2-deoxy-D-ribose [extracellular] <-> 2-deoxy-D-ribose [cytoplasm]
   Genes: HXT7 or HXT4
   Note: NOTES: added after the Biolog update (PR #149); 2-deoxy-D-ribose_C Source

222. L-Citrulline transport in via proton symport
   H+ [extracellular] + L-citrulline [extracellular] <-> H+ [cytoplasm] + L-citrulline [cytoplasm]
   Genes: GAP1
   Note: NOTES: added after the Biolog update (PR #149); seed:rxn05674;L-citrulline_N Source

223. Dihydroxyacetone transport via facilitated diffusion
   glycerone [extracellular] <-> glycerone [cytoplasm]
   Note: NOTES: added after the Biolog update (PR #149); seed:rxn05532;glycerone_C Source

224. Ala-Leu transport via proton symport (extracellular to cytosol)
   H+ [extracellular] + Ala-Leu [extracellular] <-> H+ [cytoplasm] + Ala-Leu [cytoplasm]
   Genes: DAL5 or PTR2
   Note: NOTES: added after the Biolog update (PR #149); Ala-Leu_N Source

225. L-alanylglycine transport via proton antiport
   H+ [extracellular] + Ala-Gly [extracellular] <-> H+ [cytoplasm] + Ala-Gly [cytoplasm]
   Genes: DAL5 or PTR2
   Note: NOTES: added after the Biolog update (PR #149); seed:rxn12625;Ala-Gly_N Source

226. N-acetyl-L-glutamate transport
   N-acetyl-L-glutamate [extracellular] <-> N-acetyl-L-glutamate [cytoplasm]
   Note: NOTES: added after the Biolog update (PR #149); N-acetyl-L-glutamate_N Source

227. Lipoamide transport via proton symport
   H+ [extracellular] + lipoamide [extracellular] <-> H+ [cytoplasm] + lipoamide [cytoplasm]
   Note: NOTES: added after the Biolog update (PR #149); seed:rxn12577;lipoamide_S Source

228. L-methionine S-oxide transport via diffusion (extracellular)
   L-Methionine S-oxide [extracellular] <-> L-Methionine S-oxide [cytoplasm]
   Note: NOTES: added after the Biolog update (PR #149); seed:rxn08915;L-Methionine S-oxide_S Source

229. Cysteamine transport via proton antiport
   H+ [extracellular] + cysteamine [extracellular] <-> H+ [cytoplasm] + cysteamine [cytoplasm]
   Note: NOTES: added after the Biolog update (PR #149); seed:rxn12622;cysteamine S-phosphate_P Source

230. Acetoacetate transport via diffusion
   acetoacetate [extracellular] <-> acetoacetate [cytoplasm]
   Genes: AQR1
   Note: NOTES: added after the Biolog update (PR #149); rhea:29751;acetoacetate_C Source

231. Ca(2+) transport
   H+ [extracellular] + Ca(2+) [extracellular] <-> H+ [cytoplasm] + Ca(2+) [cytoplasm]
   Genes: SMF1
   Note: NOTES: added for BiomassUpdate (PR #174)

232. chloride transport
   chloride [extracellular] <-> chloride [cytoplasm]
   Genes: BOR1
   Note: NOTES: added for BiomassUpdate (PR #174)

233. Cu2(+) transport
   H+ [extracellular] + Cu2(+) [extracellular] <-> H+ [cytoplasm] + Cu2(+) [cytoplasm]
   Genes: SMF1
   Note: NOTES: added for BiomassUpdate (PR #174)

234. Mn(2+) transport
   H+ [extracellular] + Mn(2+) [extracellular] <-> H+ [cytoplasm] + Mn(2+) [cytoplasm]
   Genes: ALR1
   Note: NOTES: added for BiomassUpdate (PR #174)

235. Zn(2+) transport
   H+ [extracellular] + Zn(2+) [extracellular] <-> H+ [cytoplasm] + Zn(2+) [cytoplasm]
   Genes: ZRT1 or ZRT2
   Note: NOTES: added for BiomassUpdate (PR #174)

236. Mg(2+) transport
   H+ [extracellular] + Mg(2+) [extracellular] <-> H+ [cytoplasm] + Mg(2+) [cytoplasm]
   Genes: HIP1 or ALR1
   Note: NOTES: added for BiomassUpdate (PR #174)

237. ethyl hexanoate transport
   ethyl hexanoate [cytoplasm] <-> ethyl hexanoate [extracellular]
   Note: NOTES: added for FA ester pathways (PR #190)

238. ethyl octanoate transport
   ethyl octanoate [cytoplasm] <-> ethyl octanoate [extracellular]
   Note: NOTES: added for FA ester pathways (PR #190)

239. ethyl butanoate transport
   ethyl butanoate [cytoplasm] <-> ethyl butanoate [extracellular]
   Note: NOTES: added for FA ester pathways (PR #190)

240. hexyl acetate transport
   hexyl acetate [cytoplasm] -> hexyl acetate [extracellular]
   Note: NOTES: added for FA ester pathways (PR #190)

241. ethyl decanoate transport
   ethyl decanoate [cytoplasm] -> ethyl decanoate [extracellular]
   Note: NOTES: added for FA ester pathways (PR #190)

242. propanal transport, cytosol
   propanal [cytoplasm] <-> propanal [extracellular]
   Note: NOTES: added for FA ester pathways (PR #190)

243. 1-propyl alcohol transport, cytosol
   propanol [cytoplasm] <-> propanol [extracellular]
   Note: NOTES: added for FA ester pathways (PR #190)

244. methional transport, cytosol
   methional [cytoplasm] <-> methional [extracellular]
   Note: NOTES: added for FA ester pathways (PR #190)

245. methionol transport, cytosol
   methionol [cytoplasm] <-> methionol [extracellular]
   Note: NOTES: added for FA ester pathways (PR #190)

246. (4-hydroxyphenyl)acetaldehyde transport, cytosol
   (4-hydroxyphenyl)acetaldehyde [cytoplasm] <-> (4-hydroxyphenyl)acetaldehyde [extracellular]
   Note: NOTES: added for FA ester pathways (PR #190)

247. tyrosol transport, cytosol
   tyrosol [cytoplasm] <-> tyrosol [extracellular]
   Note: NOTES: added for FA ester pathways (PR #190)

248. tyrosyl acetate transport
   tyrosyl acetate [cytoplasm] -> tyrosyl acetate [extracellular]
   Note: NOTES: added for FA ester pathways (PR #190)

249. methionyl acetate transport
   methionyl acetate [cytoplasm] -> methionyl acetate [extracellular]
   Note: NOTES: added for FA ester pathways (PR #190)

250. propyl acetate transport
   propyl acetate [cytoplasm] -> propyl acetate [extracellular]
   Note: NOTES: added for FA ester pathways (PR #190)

251. ethyl propionate transport
   ethyl propionate [cytoplasm] -> ethyl propionate [extracellular]
   Genes: AQR1 or JEN1
   Note: NOTES: added for FA ester pathways (PR #190)

252. ethyl-(2S)-lactate transport
   ethyl (2S)-lactate [cytoplasm] <-> ethyl (2S)-lactate [extracellular]
   Note: NOTES: Volatile esters and polyphosphate curation (PR #337)

253. ethyl-(2R)-lactate transport
   ethyl (2R)-lactate [cytoplasm] <-> ethyl (2R)-lactate [extracellular]
   Note: NOTES: Volatile esters and polyphosphate curation (PR #337)

254. diethyl-succinate transport
   diethyl succinate [cytoplasm] <-> diethyl succinate [extracellular]
   Note: NOTES: Volatile esters and polyphosphate curation (PR #337)

255. monoethyl-succinate transport
   monoethyl succinate [cytoplasm] <-> monoethyl succinate [extracellular]
   Note: NOTES: Volatile esters and polyphosphate curation (PR #337)

256. ethyl-benzoate transport
   ethyl benzoate [cytoplasm] <-> ethyl benzoate [extracellular]
   Note: NOTES: Volatile esters and polyphosphate curation (PR #337)

257. ethyl-pyruvate transport
   ethyl pyruvate [cytoplasm] <-> ethyl pyruvate [extracellular]
   Note: NOTES: Volatile esters and polyphosphate curation (PR #337)

258. benzyl-acetate transport
   benzyl acetate [cytoplasm] <-> benzyl acetate [extracellular]
   Note: NOTES: Volatile esters and polyphosphate curation (PR #337)

259. ethyl-isobutyrate transport
   ethyl isobutyrate [cytoplasm] <-> ethyl isobutyrate [extracellular]
   Note: NOTES: Volatile esters and polyphosphate curation (PR #337)

260. ethyl-2-methylbutyrate transport
   ethyl 2-methylbutyrate [cytoplasm] <-> ethyl 2-methylbutyrate [extracellular]
   Note: NOTES: Volatile esters and polyphosphate curation (PR #337)

261. choline transport
   choline [extracellular] + H+ [extracellular] -> choline [cytoplasm] + H+ [cytoplasm]
   Genes: HNM1

262. Protein PNS1 (pH nine-sensitive protein 1)
   choline [cytoplasm] <-> choline [extracellular]
   Genes: PNS1
   Note: NOTES: added after new annotation (PR #142)

263. glycerol transport
   glycerol [extracellular] + H+ [extracellular] -> glycerol [cytoplasm] + H+ [cytoplasm]
   Genes: STL1 or GUP1 or GUP2

264. glycerol transport via channel
   glycerol [cytoplasm] -> glycerol [extracellular]
   Genes: AQY3 or FPS1

265. putrescine excretion
   putrescine [cytoplasm] -> putrescine [extracellular]
   Genes: TPO5 Closed in the default model.

266. putrescine transport
   H+ [cytoplasm] + putrescine [extracellular] <-> H+ [extracellular] + putrescine [cytoplasm]
   Genes: TPO1 or TPO4

267. spermidine excretion
   spermidine [cytoplasm] -> spermidine [extracellular]
   Genes: TPO5 Closed in the default model.

268. spermidine transport
   H+ [cytoplasm] + spermidine [extracellular] <-> H+ [extracellular] + spermidine [cytoplasm]
   Genes: AGP2 or DUR3 or GAP1 or TPO1 or TPO4 or SAM3